A KEGG organism pathway
Organism: Streptococcus pyogenes A20 (serotype M1) (Prokaryotes > Bacteria > Bacilli > Streptococcus)
Derived from the reference map by orthology, which does not show that the pathway is active here.

Genes:
- atmA (A20_0319): L-cystine transport system substrate-binding protein [K02424]
- yckB (A20_0748): L-cystine transport system substrate-binding protein [K02424]
- rpoD (A20_0644): RNA polymerase primary sigma factor [K03086]

Name of this pathway: Flagellar assembly - Streptococcus pyogenes A20 (serotype M1)
KEGG pathway spya02040
Class: Cellular Processes > Cell motility
